AGORA2 Bacillus cereus VD115: genome-scale metabolic model of Bacillus cereus VD115 (version 2.01)
AGORA2 reconstructs the metabolism of human-associated microbes: drafts from KBase/ModelSEED refined with the DEMETER pipeline (Heinken et al. 2023, PMID 36658342).

The model has 2031 reactions, 1871 metabolites and 1864 genes. Metabolites by compartment: cytosol 1684, extracellular space 187.

Subsystems (reactions, genes):
- Exchange/demand reaction: 206, 136
- Glycerophospholipid metabolism: 203, 86
- Transport, extracellular: 195, 252
- Fatty acid synthesis: 127, 34
- Cell wall biosynthesis: 79, 64
- Nucleotide interconversion: 78, 81
- Arginine and proline metabolism: 51, 97
- Valine, leucine, and isoleucine metabolism: 46, 65
- Xenobiotics metabolism: 45, 53
- Methionine and cysteine metabolism: 38, 80
- Glycolysis/gluconeogenesis: 36, 65
- Flavonoid, isoflavonoid, and polyphenol metabolism: 36, 23
- Reactions with no subsystem: 30, 76
- Folate metabolism: 29, 40
- Ubiquinone and other terpenoid-quinone biosynthesis: 27, 16
- Citric acid cycle: 25, 31
- Glycine, serine, alanine, and threonine metabolism: 25, 41
- Pyruvate metabolism: 24, 49
- Starch and sucrose metabolism: 23, 20
- Pentose phosphate pathway: 22, 37
- Pyrimidine catabolism: 21, 39
- Histidine metabolism: 21, 36
- Pyrimidine synthesis: 21, 21
- Biotin metabolism: 20, 16
- Peptide metabolism: 19, 10
- Miscellaneous: 19, 49
- Thiamine metabolism: 19, 28
- Purine catabolism: 18, 34
- Tryptophan metabolism: 18, 41
- NAD metabolism: 18, 32
- Terpenoid backbone biosynthesis: 18, 19
- Phenylalanine metabolism: 18, 39
- Lysine metabolism: 17, 31
- Fructose and mannose metabolism: 17, 32
- Glutamate metabolism: 16, 29
- Alanine and aspartate metabolism: 16, 37
- Propanoate metabolism: 15, 40
- Fatty acid oxidation: 15, 27
- Aminosugar metabolism: 15, 28
- Glyoxylate and dicarboxylate metabolism: 14, 27
- Pentose and glucuronate interconversions: 14, 27
- Butanoate metabolism: 14, 26
- Vitamin B2 metabolism: 13, 22
- CoA synthesis: 12, 15
- Vitamin B12 metabolism: 12, 10
- Sulfur metabolism: 12, 32
- Inositol phosphate metabolism: 11, 9
- Urea cycle: 11, 17
- Purine synthesis: 11, 13
- Beta-alanine metabolism: 10, 23
- Heme synthesis: 10, 16
- Tyrosine metabolism: 9, 40
- Glutathione metabolism: 9, 15
- Vitamin B6 metabolism: 8, 10
- Drug metabolism: 8, 9
- Ascorbate and aldarate metabolism: 7, 10
- Nucleotide sugar metabolism: 7, 15
- Aminobenzoate degradation: 6, 16
- Plant polysaccharide degradation: 6, 5
- Nitrogen metabolism: 6, 5
- Galactose metabolism: 5, 15
- Tetrahydrobiopterin metabolism: 5, 8
- Cholesterol metabolism: 5, 8
- O-glycan degradation: 5, 4
- Unassigned: 5, 10
- Caffeine metabolism: 4, 1
- Nucleotide salvage pathway: 4, 7
- Sphingolipid metabolism: 4, 9
- N-glycan degradation: 4, 4
- Phenylpropanoid biosynthesis: 4, 2
- Squalene and cholesterol synthesis: 4, 7
- Vitamin A metabolism: 4, 10
- Selenoamino acid metabolism: 4, 21
- Benzoate degradation: 3, 3
- Zeatin biosynthesis: 3, 3
- Fluorobenzoate degradation: 3, 1
- Biosynthesis of 12-, 14- and 16-membered macrolides: 3, 2
- Steroid metabolism: 3, 4
- Bile acid metabolism: 3, 34
- Geraniol degradation: 3, 8
- Lipopolysaccharide biosynthesis: 3, 4
- Fatty acid biosynthesis: 3, 2
- Others: 3, 4
- Isoquinoline alkaloid biosynthesis: 3, 3
- ROS detoxification: 3, 18
- Chlorocyclohexane and chlorobenzene degradation: 2, 1
- D-Arginine and D-ornithine metabolism: 2, 2
- Toluene degradation: 2, 3
- Carbon fixation pathways in prokaryotes: 2, 8
- Tropane, piperidine and pyridine alkaloid biosynthesis: 2, 2
- Atrazine degradation: 2, 4
- Oxidative phosphorylation: 2, 6
- Methane metabolism: 2, 1
- tRNA Charging: 2, 3
- Biosynthesis of siderophore group nonribosomal peptides: 2, 16
- Taurine and hypotaurine metabolism: 2, 5
- Histone phosphorylation: 2, 4
- Limonene and pinene degradation: 2, 4
- Naphthalene degradation: 2, 4
- Bile acid synthesis: 2, 9
- Caprolactam degradation: 1, 1
- Glycine, serine and threonine metabolism: 1, 1
- Phosphonate and phosphinate metabolism: 1, 1
- Indole alkaloid biosynthesis: 1, 2
- C5-branched dibasic acid metabolism: 1, 1
- Nicotine degradation: 1, 1
- Arachidonic acid metabolism: 1, 1
- Primary amine metabolism: 1, 3
- Cyanoamino acid metabolism: 1, 4
- Aminophosphonate metabolism: 1, 2
- Lipoate metabolism: 1, 1
- Carbon fixation in photosynthetic organisms: 1, 1